Inorganic Ion Transport and Metabolism in Synechococcus sp. JA-3-3Ab
Subsystem of KBase model GCF_000013205.1, a genome-scale metabolic model of Synechococcus sp. JA-3-3Ab. It holds 7 reactions and 18 genes.
The model file names no subsystems; reactions are grouped by the subsystem or pathway that their identifiers have in BiGG, VMH, KEGG or MetaCyc, so a group may be only a fragment of its pathway.

- H2O [cytosol] + ATP [cytosol] + Cd2+ [cytosol] -> ADP [cytosol] + Phosphate [cytosol] + H+ [cytosol] + Cd2+ [extracellular space]. Cadmium-translocating P-type ATPase (EC 3.6.3.3, 3.6.3.46, 3.A.3.-.-), encoded by CYA_RS11160 and CYA_RS13430.
- H2O [cytosol] + ATP [cytosol] + Phosphate [extracellular space] <-> ADP [cytosol] + 2 Phosphate [cytosol] + H+ [cytosol]. phosphate-transporting ATPase (EC 3.6.3.27, 3.A.1.7.-, 7.3.2.1), encoded by CYA_RS00610 and CYA_RS08185 and CYA_RS08190 and CYA_RS08180 and CYA_RS07340 and CYA_RS05690 and CYA_RS07335 and CYA_RS08195 and CYA_RS07330 and CYA_RS07345.
- H2O [cytosol] + ATP [cytosol] + Zn2+ [extracellular space] -> ADP [cytosol] + Phosphate [cytosol] + Zn2+ [cytosol] + H+ [cytosol]. zinc transport via ABC system (EC 3.A.1.15.-, 7.2.2.s), encoded by CYA_RS07920 and CYA_RS11880.
- H2O [cytosol] + ATP [cytosol] + Sulfate [extracellular space] -> ADP [cytosol] + Phosphate [cytosol] + Sulfate [cytosol] + H+ [cytosol]. sulfate-transporting ATPase (EC 3.6.3.25), encoded by CYA_RS02205 and CYA_RS02200 and CYA_RS02210 and CYA_RS02195.
- H2O [cytosol] + ATP [cytosol] + fe3 [extracellular space] -> ADP [cytosol] + Phosphate [cytosol] + H+ [cytosol] + fe3 [cytosol]. ATP phosphohydrolase (ferric-ion-transporting) (EC 3.6.3.30, 7.2.2.e), no gene assigned.
- H2O [cytosol] + ATP [cytosol] + Hg2+ [cytosol] -> ADP [cytosol] + Phosphate [cytosol] + H+ [cytosol] + Hg2+ [extracellular space]. Mercury (Hg+2) ABC transporter, encoded by CYA_RS11160 and CYA_RS13430.
- H2O [cytosol] + ATP [cytosol] + H2S2O3 [extracellular space] -> ADP [cytosol] + Phosphate [cytosol] + H+ [cytosol] + H2S2O3 [cytosol]. thiosulfate transport via ABC system (EC 3.6.3.25, 7.3.2.d), encoded by CYA_RS02210 or CYA_RS02205.

Genes: CYA_RS11160, CYA_RS13430, CYA_RS00610, CYA_RS08185, CYA_RS08190, CYA_RS08180, CYA_RS07340, CYA_RS05690, CYA_RS07335, CYA_RS08195, CYA_RS07330, CYA_RS07345, CYA_RS07920, CYA_RS11880, CYA_RS02205, CYA_RS02200, CYA_RS02210, CYA_RS02195